One subsystem of Path2Models BMID000000141673, a genome-scale metabolic model of Brucella abortus A13334: 24 reactions and 13 genes.
The model assigns no subsystems; reactions are grouped by the KEGG pathway of their KEGG reaction, so a group may be only a fragment of its pathway. Arrows are two-way because the pipeline did not curate directions.

1. R03898, EC 4.2.1.35
   H2O + citraconate(2-) ⇌ D-erythro-3-methylmalate(2-)  (intracellular)
   Genes: BAA13334_I00942 or BAA13334_II00797

2. (2R,3S)-3-methylmalate:NAD+ oxidoreductase, EC 1.1.1.85, 1.1.1.n5
   NADH(2-) + CO(2) + 2-oxobutanoate ⇌ D-erythro-3-methylmalate(2-) + NAD(+)  (intracellular)
   Genes: BAA13334_II00785

3. 3-Isopropylmalate:NAD+ oxidoreductase, EC 1.1.1.85
   H(+) + NADH(2-) + (2S)-2-isopropyl-3-oxosuccinate(2-) ⇌ NAD(+) + (2R,3S)-3-isopropylmalate(2-)  (intracellular)
   Genes: BAA13334_II00785

4. 3-Isopropylmalate hydro-lyase, EC 4.2.1.33
   (2R,3S)-3-isopropylmalate(2-) ⇌ 2-isopropylmaleate(2-) + H2O  (intracellular)
   Genes: BAA13334_I00942 or BAA13334_II00797

5. 2-Isopropylmalate hydro-lyase, EC 4.2.1.33
   (2S)-2-isopropylmalate(2-) ⇌ 2-isopropylmaleate(2-) + H2O  (intracellular)
   Genes: BAA13334_I00942 or BAA13334_II00797

6. L-leucine:NAD+ oxidoreductase (deaminating), EC 1.4.1.9
   H(+) + NADH(2-) + NH4(+) + 4-methyl-2-oxopentanoate ⇌ L-leucine zwitterion + H2O + NAD(+)  (intracellular)
   Genes: BAA13334_II01133

7. L-Leucine:2-oxoglutarate aminotransferase, EC 2.6.1.42, 2.6.1.6, 2.6.1.67
   4-methyl-2-oxopentanoate + L-glutamate ⇌ L-leucine zwitterion + 2-oxoglutarate  (intracellular)
   Genes: BAA13334_II01133

8. L-Valine:2-oxoglutarate aminotransferase, EC 2.6.1.42, 2.6.1.6
   3-methyl-2-oxobutanoate + L-glutamate ⇌ L-valine zwitterion + 2-oxoglutarate  (intracellular)
   Genes: BAA13334_II01133

9. L-Isoleucine:2-oxoglutarate aminotransferase, EC 2.6.1.42, 2.6.1.67
   2-oxoglutarate + L-isoleucine zwitterion ⇌ (S)-3-methyl-2-oxovalerate + L-glutamate  (intracellular)
   Genes: BAA13334_II01133

10. (R)-2,3-Dihydroxy-3-methylpentanoate hydro-lyase, EC 4.2.1.9
   H2O + (S)-3-methyl-2-oxovalerate ⇌ (2R,3R)-2,3-dihydroxy-3-methylpentanoate  (intracellular)
   Genes: BAA13334_I00313 or BAA13334_II00690

11. (R)-2,3-Dihydroxy-3-methylpentanoate:NADP+ oxidoreductase (isomerizing), EC 1.1.1.86
   H(+) + (R)-3-hydroxy-3-methyl-2-oxopentanoate + NADPH ⇌ (2R,3R)-2,3-dihydroxy-3-methylpentanoate + NADP(+)  (intracellular)
   Genes: BAA13334_I01772

12. (R)-2,3-Dihydroxy-3-methylbutanoate:NADP+ oxidoreductase (isomerizing), EC 1.1.1.86
   H(+) + 3-hydroxy-3-methyl-2-oxobutanoate + NADPH ⇌ NADP(+) + 2,3-dihydroxy-3-methylbutanoate  (intracellular)
   Genes: BAA13334_I01772

13. 2,3-Dihydroxy-3-methylbutanoate hydro-lyase, EC 4.2.1.9
   2,3-dihydroxy-3-methylbutanoate ⇌ H2O + 3-methyl-2-oxobutanoate  (intracellular)
   Genes: BAA13334_I00313 or BAA13334_II00690

14. acetyl-CoA:3-methyl-2-oxobutanoate C-acetyltransferase (thioester-hydrolysing, carboxymethyl-forming), EC 2.3.3.13, 4.1.3.12
   H2O + acetyl-CoA(4-) + 3-methyl-2-oxobutanoate ⇌ H(+) + CoA + (2S)-2-isopropylmalate(2-)  (intracellular)
   Genes: BAA13334_I01464 or BAA13334_I02879

15. L-Valine:pyruvate aminotransferase, EC 2.6.1.66
   3-methyl-2-oxobutanoate + L-alanine zwitterion ⇌ L-valine zwitterion + pyruvate  (intracellular)
   Genes: BAA13334_II01133

16. pyruvate:2-oxobutanoate acetaldehydetransferase (decarboxylating), EC 2.2.1.6, 4.1.3.18
   H(+) + 2-oxobutanoate + pyruvate ⇌ (S)-2-hydroxy-2-ethyl-3-oxobutanoate + CO(2)  (intracellular)
   Genes: BAA13334_I01756 or BAA13334_I01758 or BAA13334_II00683

17. (S)-2-Aceto-2-hydroxybutanoate:NADP+ oxidoreductase (isomerizing), EC 1.1.1.86, 5.4.99.3
   (S)-2-hydroxy-2-ethyl-3-oxobutanoate ⇌ (R)-3-hydroxy-3-methyl-2-oxopentanoate  (intracellular)
   Genes: BAA13334_I01772

18. pyruvate:pyruvate acetaldehydetransferase (decarboxylating), EC 2.2.1.6, 4.1.3.18
   H(+) + 2 pyruvate ⇌ CO(2) + 2-acetyllactate  (intracellular)
   Genes: BAA13334_I01756 or BAA13334_I01758 or BAA13334_II00683

19. 2-Acetolactate methylmutase, EC 1.1.1.86, 5.4.99.3
   3-hydroxy-3-methyl-2-oxobutanoate ⇌ 2-acetyllactate  (intracellular)
   Genes: BAA13334_I01772

20. R01652, EC 1.1.1.85
   H(+) + (2S)-2-isopropyl-3-oxosuccinate(2-) ⇌ CO(2) + 4-methyl-2-oxopentanoate  (intracellular)
   Genes: BAA13334_II00785

21. L-Valine:NAD+ oxidoreductase(deaminating), EC 1.4.1.23, 1.4.1.9
   H(+) + NADH(2-) + NH4(+) + 3-methyl-2-oxobutanoate ⇌ L-valine zwitterion + H2O + NAD(+)  (intracellular)
   Genes: BAA13334_II01133

22. L-Isoleucine:NAD+ oxidoreductase(deaminating), EC 1.4.1.9
   H2O + L-isoleucine zwitterion + NAD(+) ⇌ H(+) + NADH(2-) + NH4(+) + (S)-3-methyl-2-oxovalerate  (intracellular)
   Genes: BAA13334_II01133

23. L-threonine ammonia-lyase (2-oxobutanoate-forming), EC 4.3.1.19
   NH4(+) + 2-oxobutanoate ⇌ L-threonine zwitterion  (intracellular)
   Genes: BAA13334_I02300

24. (R)-2-Methylmalate hydro-lyase, EC 4.2.1.35
   H2O + citraconate(2-) ⇌ D-citramalate(2-)  (intracellular)
   Genes: BAA13334_I00942 or BAA13334_II00797

Genes: BAA13334_I02300, BAA13334_II01133, BAA13334_I00942, BAA13334_II00797, BAA13334_II00785, BAA13334_I01772, BAA13334_I01464, BAA13334_I02879, BAA13334_I00313, BAA13334_II00690, BAA13334_I01756, BAA13334_I01758, BAA13334_II00683

Subsystem: Valine, leucine and isoleucine biosynthesis